KBase model GCF_000732925.1: Pantothenate and CoA biosynthesis
Organism: Amycolatopsis japonica
11 reactions and 14 genes.
The model file names no subsystems; reactions are grouped by the subsystem or pathway that their identifiers have in BiGG, VMH, KEGG or MetaCyc, so a group may be only a fragment of its pathway.

- CoA + apo-ACP <-> Adenosine 3-5-bisphosphate + ACP in the cytosol. CoA:apo-[acyl-carrier-protein] pantetheinephosphotransferase (EC 2.7.8.-, 2.7.8.7), encoded by acpS [AJAP_RS22390] and AJAP_RS22360 and AJAP_RS22405.
- ATP + PAN <-> ADP + H+ + 4-phosphopantothenate in the cytosol. ATP:pantothenate 4'-phosphotransferase (EC 2.7.1.33), encoded by AJAP_RS38695 or (AJAP_RS40495 and coaA [AJAP_RS00930]).
- CTP + L-Cysteine + 4-phosphopantothenate -> PPi + CMP + 2 H+ + (R)-4'-Phosphopantothenoyl-L-cysteine in the cytosol. (R)-4'-Phosphopantothenate:L-cysteine ligase (EC 6.3.2.5), encoded by coaBC [AJAP_RS24750].
- H+ + (R)-4'-Phosphopantothenoyl-L-cysteine -> CO2 + Phosphopantetheine in the cytosol. N-[(R)-4'-Phosphopantothenoyl]-L-cysteine carboxy-lyase (EC 4.1.1.36), encoded by coaBC [AJAP_RS24750].
- ATP + Phosphopantetheine <-> PPi + Dephospho-CoA in the cytosol. ATP:pantetheine-4'-phosphate adenylyltransferase (EC 2.7.7.3), encoded by coaD [AJAP_RS08885].
- ATP + Dephospho-CoA -> ADP + CoA + H+ in the cytosol. ATP:dephospho-CoA 3'-phosphotransferase (EC 2.7.1.24), encoded by coaE [AJAP_RS13585].
- ATP + L-Cysteine + 4-phosphopantothenate -> PPi + AMP + 2 H+ + (R)-4'-Phosphopantothenoyl-L-cysteine in the cytosol. (R)-4'-Phosphopantothenate:L-cysteine ligase (EC 6.3.2.5, 6.3.2.51), encoded by coaBC [AJAP_RS24750].
- NADP + Pantoate <-> NADPH + H+ + 2-Dehydropantoate in the cytosol. (R)-Pantoate:NADP+ 2-oxidoreductase (EC 1.1.1.169), encoded by ilvC [AJAP_RS08170] or AJAP_RS16755.
- H2O + 3-Methyl-2-oxobutanoate + 5-10-Methylenetetrahydrofolate <-> Tetrahydrofolate + 2-Dehydropantoate in the cytosol. 5,10-Methylenetetrahydrofolate:3-methyl-2-oxobutanoate hydroxymethyltransferase (EC 2.1.2.11), encoded by panB [AJAP_RS33100].
- NADPH + H+ + ALCTT <-> NADP + 2,3-Dihydroxy-isovalerate in the cytosol. 2,3-Dihydroxy-3-methylbutanoate:NADP+ oxidoreductase (isomerizing) (EC 1.1.1.86), encoded by ilvC [AJAP_RS08170].
- 2,3-Dihydroxy-isovalerate -> H2O + 3-Methyl-2-oxobutanoate in the cytosol. 2,3-Dihydroxy-3-methylbutanoate hydro-lyase (EC 4.2.1.9), encoded by ilvD [AJAP_RS20870] and ilvD [AJAP_RS08150] and araD [AJAP_RS30385].